Transport in an organism or community that the file does not name
Subsystem of Model Exported from COBRA Toolbox (pauljensen/tigerpy), a genome-scale metabolic model of an organism or community that the file does not name. It holds 108 reactions and 122 genes.
The model file names no subsystems; reactions are grouped by the subsystem or pathway that their identifiers have in BiGG, VMH, KEGG or MetaCyc, so a group may be only a fragment of its pathway.

1. Lactose PTS Transport (lcts_PTS_trans), EC 2.7.1.207
   Protein N-pros-phosphohistidine [cytosol] + Lactose [extracellular space] → Lactose-6-phosphate [cytosol] + Protein histidine [cytosol]
   Genes: SMU_1491 and SMU_1492

2. Fructose PTS Transport (fru_PTS_trans), EC 2.7.1.202
   Protein N-pros-phosphohistidine [cytosol] + D-Fructose [extracellular space] → D-fructose-1-phosphate [cytosol] + Protein histidine [cytosol]
   Genes: (SMU_114 and SMU_115) or SMU_872

3. Trehalose PTS Transport (tre_PTS_trans), EC 2.7.1.201
   Protein N-pros-phosphohistidine [cytosol] + Trehalose [extracellular space] → Trehalose 6-phosphate [cytosol] + Protein histidine [cytosol]
   Genes: SMU_2038

4. Ascorbate PTS transport (ascb_PTS_trans), EC 2.7.1.194
   Protein N-pros-phosphohistidine [cytosol] + L-Ascorbate [extracellular space] → L-Ascorbate 6-phosphate [cytosol] + Protein histidine [cytosol]
   Genes: SMU_270 and SMU_271 and SMU_272

5. Glucose PTS transport (glc_PTS_trans), EC 2.7.1.199
   Protein N-pros-phosphohistidine [cytosol] + D-Glucose [extracellular space] → D-glucose-6-phosphate [cytosol] + Protein histidine [cytosol]
   Genes: SMU_2047

6. Maltose PTS transport (malt_PTS_trans), EC 2.7.1.208
   Protein N-pros-phosphohistidine [cytosol] + Maltose [extracellular space] → maltose-6-phosphate [cytosol] + Protein histidine [cytosol]
   Genes: SMU_2047

7. Cellobiose PTS transport (cellb_PTS_trans), EC 2.7.1.205
   Protein N-pros-phosphohistidine [cytosol] + Cellobiose [extracellular space] → cellobiose 6-phoshate [cytosol] + Protein histidine [cytosol]
   Genes: SMU_1596 and SMU_1598 and SMU_1600

8. Sorbitol PTS transport (sbt_PTS_trans), EC 2.7.1.198
   Protein N-pros-phosphohistidine [cytosol] + Sorbitol [extracellular space] → Sorbitol 6-phosphate [cytosol] + Protein histidine [cytosol]
   Genes: SMU_311 and SMU_312 and SMU_313

9. Mannitol PTS transport (mnl_PTS_trans), EC 2.7.1.197
   Protein N-pros-phosphohistidine [cytosol] + D-Mannitol [extracellular space] → D-mannitol-1-phosphate [cytosol] + Protein histidine [cytosol]
   Genes: SMU_1183 and SMU_1185

10. Mannose PTS transport (man_PTS_trans), EC 2.7.1.191
   Protein N-pros-phosphohistidine [cytosol] + D-Mannose [extracellular space] → D-mannose-6-phosphate [cytosol] + Protein histidine [cytosol]
   Genes: (SMU_100 and SMU_101 and SMU_102 and SMU_103) or (SMU_1877 and SMU_1878 and SMU_1879)

11. Sucrose PTS transport (sucr_PTS_trans), EC 2.7.1.211
   Protein N-pros-phosphohistidine [cytosol] + Sucrose [extracellular space] → 6-Phosphosucrose [cytosol] + Protein histidine [cytosol]
   Genes: SMU_1841

12. Salicin PTS transport (salcn_PTS_trans), EC 2.7.1.-
   Protein N-pros-phosphohistidine [cytosol] + Salicin [extracellular space] → Protein histidine [cytosol] + Salicin 6-phosphate [cytosol]
   Genes: SMU_980

13. Arbutin PTS transport (arbt_PTS_trans), EC 2.7.1.-
   Protein N-pros-phosphohistidine [cytosol] + Arbutin [extracellular space] → Protein histidine [cytosol] + Arbutin 6-phosphate [cytosol]
   Genes: SMU_980

14. N-Acetyl-D-glucosamine PTS transport (acgam_PTS_trans), EC 2.7.1.193
   Protein N-pros-phosphohistidine [cytosol] + N-Acetyl-D-glucosamine [extracellular space] → Protein histidine [cytosol] + N-Acetyl-D-glucosamine 6-phosphate [cytosol]
   Genes: SMU_1957 and SMU_1958c and SMU_1960c and SMU_1961c

15. D-Glucose-ABC transport (glc_ABC_trans)
   H2O [cytosol] + ATP [cytosol] + D-Glucose [extracellular space] → Phosphate [cytosol] + H+ [cytosol] + ADP [cytosol] + D-Glucose [cytosol]

16. D-Galactose-ABC transport (gal_ABC_trans)
   H2O [cytosol] + ATP [cytosol] + Galactose [extracellular space] → Phosphate [cytosol] + H+ [cytosol] + ADP [cytosol] + Galactose [cytosol]

17. D-Fructose-ABC transport (fru_ABC_trans)
   H2O [cytosol] + ATP [cytosol] + D-Fructose [extracellular space] → Phosphate [cytosol] + H+ [cytosol] + ADP [cytosol] + D-Fructose [cytosol]

18. Fructan transport (frun_ABC_trans)
   H2O [cytosol] + ATP [cytosol] + Fructan [extracellular space] → Phosphate [cytosol] + H+ [cytosol] + ADP [cytosol] + Fructan [cytosol]

19. Sucrose transport (sucr_ABC_trans)
   H2O [cytosol] + ATP [cytosol] + Sucrose [extracellular space] → Phosphate [cytosol] + H+ [cytosol] + ADP [cytosol] + Sucrose [cytosol]
   Genes: SMU_878 and SMU_879 and SMU_880 and SMU_882

20. 3-beta-D-Galactosyl-sn-glycerol-ABC transport (ggl_ABC_trans)
   H2O [cytosol] + ATP [cytosol] + Galactosylglycerol [extracellular space] → Phosphate [cytosol] + H+ [cytosol] + ADP [cytosol] + Galactosylglycerol [cytosol]

21. Galactinol-ABC transport (gali_ABC_trans)
   H2O [cytosol] + ATP [cytosol] + Galactinol [extracellular space] → Phosphate [cytosol] + H+ [cytosol] + ADP [cytosol] + Galactinol [cytosol]

22. Epimelibiose-ABC transport (epm_ABC_trans)
   H2O [cytosol] + ATP [cytosol] + Epimelibiose [extracellular space] → Phosphate [cytosol] + H+ [cytosol] + ADP [cytosol] + Epimelibiose [cytosol]

23. Melibiitol-ABC transport (melt_ABC_trans)
   H2O [cytosol] + ATP [cytosol] + Melibiitol [extracellular space] → Phosphate [cytosol] + H+ [cytosol] + ADP [cytosol] + Melibiitol [cytosol]

24. Melibiose-ABC transport (melib_ABC_trans)
   H2O [cytosol] + ATP [cytosol] + Melibiose [extracellular space] → Phosphate [cytosol] + H+ [cytosol] + ADP [cytosol] + Melibiose [cytosol]
   Genes: SMU_878 and SMU_879 and SMU_880 and SMU_882

25. Raffinose-ABC transport (raffin_ABC_trans)
   H2O [cytosol] + ATP [cytosol] + Raffinose [extracellular space] → Phosphate [cytosol] + H+ [cytosol] + ADP [cytosol] + Raffinose [cytosol]
   Genes: SMU_878 and SMU_879 and SMU_880 and SMU_882

26. Maltodextrin-ABC transport (maltd_ABC_trans)
   H2O [cytosol] + ATP [cytosol] + Maltodextrin [extracellular space] → Phosphate [cytosol] + H+ [cytosol] + ADP [cytosol] + Maltodextrin [cytosol]
   Genes: SMU_1568 and SMU_1569 and SMU_1570 and SMU_1571

27. Stachyose-ABC transport (stchs_ABC_trans)
   H2O [cytosol] + ATP [cytosol] + Stachyose [extracellular space] → Phosphate [cytosol] + H+ [cytosol] + ADP [cytosol] + Stachyose [cytosol]
   Genes: SMU_878 and SMU_879 and SMU_880 and SMU_882

28. Malate/H+ symporter (mal_symport_trans)
   H+ [extracellular space] + L-Malate | (S)-Malate [extracellular space] → H+ [cytosol] + L-Malate | (S)-Malate [cytosol]
   Genes: SMU_138

29. Citrate:H+ symporter (cit_symport_trans)
   H+ [extracellular space] + Citrate [extracellular space] → H+ [cytosol] + Citrate [cytosol]
   Genes: SMU_1013c

30. Succinate transport via diffusion (succ_trans)
   Succinate [extracellular space] ⇌ Succinate [cytosol]

31. Glycerol transport (glyc_trans)
   Glycerol [extracellular space] ⇌ Glycerol [cytosol]
   Genes: SMU_396

32. L-cystine ABC transport (cysi_ABC_trans)
   H2O [cytosol] + ATP [cytosol] + L-Cystine [extracellular space] → Phosphate [cytosol] + H+ [cytosol] + ADP [cytosol] + L-Cystine [cytosol]
   Genes: (SMU_1216c and SMU_1217c) or (SMU_933 and SMU_934 and SMU_935 and SMU_936)

33. L-alanine transport via ABC system (ala_ABC_trans)
   H2O [cytosol] + ATP [cytosol] + L-Alanine [extracellular space] → Phosphate [cytosol] + H+ [cytosol] + ADP [cytosol] + L-Alanine [cytosol]

34. L-arginine transport via ABC system (arg_ABC_trans)
   H2O [cytosol] + ATP [cytosol] + L-Arginine [extracellular space] → Phosphate [cytosol] + H+ [cytosol] + ADP [cytosol] + L-Arginine [cytosol]

35. L-aspartic acid transport via ABC system (asp_ABC_trans)
   H2O [cytosol] + ATP [cytosol] + L-Aspartate [extracellular space] → Phosphate [cytosol] + H+ [cytosol] + ADP [cytosol] + L-Aspartate [cytosol]
   Genes: SMU_1519 and SMU_1520 and SMU_1521 and SMU_1522

36. L-asparagine transport via ABC system (asn_ABC_trans)
   H2O [cytosol] + ATP [cytosol] + L-Asparagine [extracellular space] → Phosphate [cytosol] + H+ [cytosol] + ADP [cytosol] + L-Asparagine [cytosol]
   Genes: (SMU_1177c and SMU_1178c and SMU_1179c) or (SMU_459 and SMU_460 and SMU_461) or (SMU_567 and SMU_568)

37. L-cysteine acid transport via ABC system (cys_ABC_trans)
   H2O [cytosol] + ATP [cytosol] + L-Cysteine [extracellular space] → Phosphate [cytosol] + H+ [cytosol] + ADP [cytosol] + L-Cysteine [cytosol]
   Genes: (SMU_1177c and SMU_1178c and SMU_1179c) or (SMU_459 and SMU_460 and SMU_461) or (SMU_567 and SMU_568)

38. L-glutamic acid transport via ABC system (glu_ABC_trans)
   H2O [cytosol] + ATP [cytosol] + L-Glutamate [extracellular space] → Phosphate [cytosol] + H+ [cytosol] + ADP [cytosol] + L-Glutamate [cytosol]
   Genes: SMU_1519 and SMU_1520 and SMU_1521 and SMU_1522

39. L-glutamine transport via ABC system (gln_ABC_trans)
   H2O [cytosol] + ATP [cytosol] + L-Glutamine [extracellular space] → Phosphate [cytosol] + H+ [cytosol] + ADP [cytosol] + L-Glutamine [cytosol]
   Genes: (SMU_1519 and SMU_1520 and SMU_1521 and SMU_1522) or (SMU_1177c and SMU_1178c and SMU_1179c) or (SMU_459 and SMU_460 and SMU_461) or (SMU_567 and SMU_568)

40. L-glycine transport via ABC system (gly_ABC_trans)
   H2O [cytosol] + ATP [cytosol] + Glycine [extracellular space] → Phosphate [cytosol] + H+ [cytosol] + ADP [cytosol] + Glycine [cytosol]

41. L-histidine transport via ABC system (his_ABC_trans)
   H2O [cytosol] + ATP [cytosol] + L-Histidine [extracellular space] → Phosphate [cytosol] + H+ [cytosol] + ADP [cytosol] + L-Histidine [cytosol]
   Genes: (SMU_1665 and SMU_1666 and SMU_1667 and SMU_1668 and SMU_1669) or (SMU_1177c and SMU_1178c and SMU_1179c) or (SMU_459 and SMU_460 and SMU_461) or (SMU_567 and SMU_568)

42. L-isoleucine transport via ABC system (ile_ABC_trans)
   H2O [cytosol] + ATP [cytosol] + L-Isoleucine [extracellular space] → Phosphate [cytosol] + H+ [cytosol] + ADP [cytosol] + L-Isoleucine [cytosol]
   Genes: SMU_1665 and SMU_1666 and SMU_1667 and SMU_1668 and SMU_1669

43. L-leucine transport via ABC system (leu_ABC_trans)
   H2O [cytosol] + ATP [cytosol] + L-Leucine [extracellular space] → Phosphate [cytosol] + H+ [cytosol] + ADP [cytosol] + L-Leucine [cytosol]
   Genes: SMU_1665 and SMU_1666 and SMU_1667 and SMU_1668 and SMU_1669

44. L-lysine transport via ABC system (lys_ABC_trans)
   H2O [cytosol] + ATP [cytosol] + L-Lysine [extracellular space] → Phosphate [cytosol] + H+ [cytosol] + ADP [cytosol] + L-Lysine [cytosol]
   Genes: SMU_241c and SMU_242c

45. L-methionine transport via ABC system (met_ABC_trans)
   H2O [cytosol] + ATP [cytosol] + L-Methionine [extracellular space] → Phosphate [cytosol] + H+ [cytosol] + ADP [cytosol] + L-Methionine [cytosol]
   Genes: (SMU_1177c and SMU_1178c and SMU_1179c) or (SMU_459 and SMU_460 and SMU_461) or (SMU_567 and SMU_568)

46. L-phenylalanine transport via ABC system (phe_ABC_trans)
   H2O [cytosol] + ATP [cytosol] + L-Phenylalanine [extracellular space] → Phosphate [cytosol] + H+ [cytosol] + ADP [cytosol] + L-Phenylalanine [cytosol]

47. L-proline transport via ABC system (pro_ABC_trans)
   H2O [cytosol] + ATP [cytosol] + L-Proline [extracellular space] → Phosphate [cytosol] + H+ [cytosol] + ADP [cytosol] + L-Proline [cytosol]
   Genes: SMU_1062 and SMU_1063

48. L-serine transport via ABC system (ser_ABC_trans)
   H2O [cytosol] + ATP [cytosol] + L-Serine [extracellular space] → Phosphate [cytosol] + H+ [cytosol] + ADP [cytosol] + L-Serine [cytosol]
   Genes: (SMU_1177c and SMU_1178c and SMU_1179c) or (SMU_459 and SMU_460 and SMU_461) or (SMU_567 and SMU_568)

49. L-threonine transport via ABC system (thr_ABC_trans)
   H2O [cytosol] + ATP [cytosol] + L-Threonine [extracellular space] → Phosphate [cytosol] + H+ [cytosol] + ADP [cytosol] + L-Threonine [cytosol]
   Genes: (SMU_1665 and SMU_1666 and SMU_1667 and SMU_1668 and SMU_1669) or (SMU_1177c and SMU_1178c and SMU_1179c) or (SMU_459 and SMU_460 and SMU_461) or (SMU_567 and SMU_568)

50. L-tryptophan transport via ABC system (trp_ABC_trans)
   H2O [cytosol] + ATP [cytosol] + L-Tryptophan [extracellular space] → Phosphate [cytosol] + H+ [cytosol] + ADP [cytosol] + L-Tryptophan [cytosol]
   Genes: (SMU_1177c and SMU_1178c and SMU_1179c) or (SMU_459 and SMU_460 and SMU_461) or (SMU_567 and SMU_568)

51. L-tyrosine transport via ABC system (tyr_ABC_trans)
   H2O [cytosol] + ATP [cytosol] + L-Tyrosine [extracellular space] → Phosphate [cytosol] + H+ [cytosol] + ADP [cytosol] + L-Tyrosine [cytosol]
   Genes: (SMU_1177c and SMU_1178c and SMU_1179c) or (SMU_459 and SMU_460 and SMU_461) or (SMU_567 and SMU_568)

52. L-valine transport via ABC system (val_ABC_trans)
   H2O [cytosol] + ATP [cytosol] + L-Valine [extracellular space] → Phosphate [cytosol] + H+ [cytosol] + ADP [cytosol] + L-Valine [cytosol]
   Genes: SMU_1665 and SMU_1666 and SMU_1667 and SMU_1668 and SMU_1669

53. Shikimate transport (skm_symport_trans)
   H+ [extracellular space] + Shikimate [extracellular space] → H+ [cytosol] + Shikimate [cytosol]

54. XTP transport in/out via proton symport (XTP_ABC_trans)
   H2O [cytosol] + ATP [cytosol] + XTP [extracellular space] → Phosphate [cytosol] + H+ [cytosol] + ADP [cytosol] + XTP [cytosol]

55. dCMP ABC transport (dCMP_ABC_trans)
   H2O [cytosol] + ATP [cytosol] + dCMP [extracellular space] → Phosphate [cytosol] + H+ [cytosol] + ADP [cytosol] + dCMP [cytosol]

56. Adenine transport in/out via proton symport (ade_symport_trans)
   H+ [extracellular space] + Adenine [extracellular space] → H+ [cytosol] + Adenine [cytosol]

57. Guanine transport in/out via proton symport (gua_symport_trans)
   H+ [extracellular space] + Guanine [extracellular space] → H+ [cytosol] + Guanine [cytosol]

58. Uracil transport in/out via proton symport (ura_symport_trans)
   H+ [extracellular space] + Uracil [extracellular space] → H+ [cytosol] + Uracil [cytosol]
   Genes: SMU_857 or SMU_408

59. Cytosine transport in/out via proton symport (csn_symport_trans)
   H+ [extracellular space] + Cytosine [extracellular space] → H+ [cytosol] + Cytosine [cytosol]

60. Thymine transport in/out via proton symport (thym_symport_trans)
   H+ [extracellular space] + Thymine [extracellular space] → H+ [cytosol] + Thymine [cytosol]

61. Adenosine transport via ABC system (adn_ABC_trans)
   H2O [cytosol] + ATP [cytosol] + Adenosine [extracellular space] → Phosphate [cytosol] + H+ [cytosol] + ADP [cytosol] + Adenosine [cytosol]
   Genes: SMU_1118c and SMU_1119c and SMU_1120 and SMU_1121c

62. Inosine transport via ABC system (ins_ABC_trans)
   H2O [cytosol] + ATP [cytosol] + Inosine [extracellular space] → Phosphate [cytosol] + H+ [cytosol] + ADP [cytosol] + Inosine [cytosol]
   Genes: SMU_1118c and SMU_1119c and SMU_1120 and SMU_1121c

63. Uridine transport via ABC system (uri_ABC_trans)
   H2O [cytosol] + ATP [cytosol] + Uridine [extracellular space] → Phosphate [cytosol] + H+ [cytosol] + ADP [cytosol] + Uridine [cytosol]
   Genes: SMU_1118c and SMU_1119c and SMU_1120 and SMU_1121c

64. Deoxyguanosine transport via ABC system (dgsn_ABC_trans)
   H2O [cytosol] + ATP [cytosol] + Deoxyguanosine [extracellular space] → Phosphate [cytosol] + H+ [cytosol] + ADP [cytosol] + Deoxyguanosine [cytosol]
   Genes: SMU_1118c and SMU_1119c and SMU_1120 and SMU_1121c

65. Guanosine transport via ABC system (gsn_ABC_trans)
   H2O [cytosol] + ATP [cytosol] + Guanosine [extracellular space] → Phosphate [cytosol] + H+ [cytosol] + ADP [cytosol] + Guanosine [cytosol]
   Genes: SMU_1118c and SMU_1119c and SMU_1120 and SMU_1121c

66. Cytidine transport via ABC system (cytd_ABC_trans)
   H2O [cytosol] + ATP [cytosol] + Cytidine [extracellular space] → Phosphate [cytosol] + H+ [cytosol] + ADP [cytosol] + Cytidine [cytosol]
   Genes: SMU_1118c and SMU_1119c and SMU_1120 and SMU_1121c

67. Deoxyuridine transport via ABC system (duri_ABC_trans)
   H2O [cytosol] + ATP [cytosol] + Deoxyuridine [extracellular space] → Phosphate [cytosol] + H+ [cytosol] + ADP [cytosol] + Deoxyuridine [cytosol]
   Genes: SMU_1118c and SMU_1119c and SMU_1120 and SMU_1121c

68. Deoxyadenosine transport via ABC system (dadsn_ABC_trans)
   H2O [cytosol] + ATP [cytosol] + Deoxyadenosine [extracellular space] → Phosphate [cytosol] + H+ [cytosol] + ADP [cytosol] + Deoxyadenosine [cytosol]
   Genes: SMU_1118c and SMU_1119c and SMU_1120 and SMU_1121c

69. Deoxycytidine transport via ABC system (dcyt_ABC_trans)
   H2O [cytosol] + ATP [cytosol] + Deoxycytidine [extracellular space] → Phosphate [cytosol] + H+ [cytosol] + ADP [cytosol] + Deoxycytidine [cytosol]
   Genes: SMU_1118c and SMU_1119c and SMU_1120 and SMU_1121c

70. Deoxyinosine transport via ABC system (din_ABC_trans)
   H2O [cytosol] + ATP [cytosol] + Deoxyinosine [extracellular space] → Phosphate [cytosol] + H+ [cytosol] + ADP [cytosol] + Deoxyinosine [cytosol]
   Genes: SMU_1118c and SMU_1119c and SMU_1120 and SMU_1121c

71. 4-Aminobenzoate transport (4abz_symport_trans)
   H+ [extracellular space] + 4-Aminobenzoate [extracellular space] → H+ [cytosol] + 4-Aminobenzoate [cytosol]

72. Biotin ABC transporter (btn_ABC_trans)
   H2O [cytosol] + ATP [cytosol] + BIOT [extracellular space] → Phosphate [cytosol] + H+ [cytosol] + ADP [cytosol] + BIOT [cytosol]
   Genes: SMU_1827 and ((SMU_1933c and SMU_1934c and 1935c) or (SMU_2148c and SMU_2149c and SMU_2150c))

73. Folate ABC transporter (fol_ABC_trans)
   H2O [cytosol] + ATP [cytosol] + Folate [extracellular space] → Phosphate [cytosol] + H+ [cytosol] + ADP [cytosol] + Folate [cytosol]
   Genes: SMU_600c and ((SMU_1933c and SMU_1934c and 1935c) or (SMU_2148c and SMU_2149c and SMU_2150c))

74. Nicotinamide transport (ncam_trans)
   Nicotinamide [extracellular space] → Nicotinamide [cytosol]
   Genes: SMU_946

75. Nicotinate transport (nac_trans)
   H+ [extracellular space] + Niacin [extracellular space] → H+ [cytosol] + Niacin [cytosol]
   Genes: SMU_332

76. NADP+ ABC transport (NADP_ABC_trans)
   NADP [extracellular space] ⇌ NADP [cytosol]

77. NAD+ ABC transport (NAD_ABC_trans)
   NAD [extracellular space] ⇌ NAD [cytosol]

78. Pantothenate transport (pnto_symport_trans)
   H+ [extracellular space] + Pantothenate [extracellular space] → H+ [cytosol] + Pantothenate [cytosol]

79. Pyridoxal ABC transport (pydx_ABC_trans)
   H2O [cytosol] + ATP [cytosol] + Pyridoxal [extracellular space] → Phosphate [cytosol] + H+ [cytosol] + ADP [cytosol] + Pyridoxal [cytosol]
   Genes: (SMU_1933c and SMU_1934c and 1935c) or (SMU_2148c and SMU_2149c and SMU_2150c)

80. Pyridoxamine ABC transport (pydam_ABC_trans)
   H2O [cytosol] + ATP [cytosol] + Pyridoxamine [extracellular space] → Phosphate [cytosol] + H+ [cytosol] + ADP [cytosol] + Pyridoxamine [cytosol]
   Genes: (SMU_1933c and SMU_1934c and 1935c) or (SMU_2148c and SMU_2149c and SMU_2150c)

81. Pyridoxine ABC transport (pydxn_ABC_trans)
   H2O [cytosol] + ATP [cytosol] + Pyridoxine [extracellular space] → Phosphate [cytosol] + H+ [cytosol] + ADP [cytosol] + Pyridoxine [cytosol]
   Genes: (SMU_1933c and SMU_1934c and 1935c) or (SMU_2148c and SMU_2149c and SMU_2150c)

82. Riboflavin ABC transport (ribflv_ABC_trans)
   H2O [cytosol] + ATP [cytosol] + Riboflavin [extracellular space] → Phosphate [cytosol] + H+ [cytosol] + ADP [cytosol] + Riboflavin [cytosol]
   Genes: SMU_1703c and ((SMU_1933c and SMU_1934c and 1935c) or (SMU_2148c and SMU_2149c and SMU_2150c))

83. Thiamine ABC transport (thm_ABC_trans)
   H2O [cytosol] + ATP [cytosol] + Thiamin [extracellular space] → Phosphate [cytosol] + H+ [cytosol] + ADP [cytosol] + Thiamin [cytosol]
   Genes: SMU_706c and ((SMU_1933c and SMU_1934c and 1935c) or (SMU_2148c and SMU_2149c and SMU_2150c))

84. Iron (II) transport via ABC system (Fe2_ABC_trans)
   H2O [cytosol] + ATP [cytosol] + Fe2+ [extracellular space] → Phosphate [cytosol] + H+ [cytosol] + ADP [cytosol] + Fe2+ [cytosol]
   Genes: SMU_995 and SMU_996 and SMU_997 and SMU_998

85. Iron (II) transport via feoAB (Fe2_feoAB_trans)
   H2O [cytosol] + GTP [cytosol] + Fe2+ [extracellular space] → Phosphate [cytosol] + H+ [cytosol] + GDP [cytosol] + Fe2+ [cytosol]
   Genes: SMU_569 and SMU_570

86. Magnesium transport (Mg2_trans)
   Mg [extracellular space] ⇌ Mg [cytosol]
   Genes: SMU_1852

87. Manganese-ABC transport (Mn2_ABC_trans)
   H2O [cytosol] + ATP [cytosol] + Mn2+ [extracellular space] → Phosphate [cytosol] + H+ [cytosol] + ADP [cytosol] + Mn2+ [cytosol]
   Genes: SMU_182 and SMU_183 and SMU_184

88. Manganese transport in/out via proton symport (Mn2_symport_trans)
   H+ [extracellular space] + Mn2+ [extracellular space] → H+ [cytosol] + Mn2+ [cytosol]
   Genes: SMU_770c

89. Orthophosphate ABC transport (pi_ABC_trans), EC 3.6.3.27
   H2O [cytosol] + ATP [cytosol] + Phosphate [extracellular space] → 2 Phosphate [cytosol] + H+ [cytosol] + ADP [cytosol]
   Genes: SMU_1134c and SMU_1135 and SMU_1136 and SMU_1137 and SMU_1138

90. Ammonium transport (NH4_trans)
   Ammonium [extracellular space] → Ammonium [cytosol]
   Genes: SMU_1658

91. Nitrite transport (NO2_trans)
   Nitrite [extracellular space] ⇌ Nitrite [cytosol]
   Genes: SMU_89c

92. Formate transport (form_trans)
   Formate [extracellular space] ⇌ Formate [cytosol]
   Genes: SMU_89c

93. Nitrate ABC transport (NO3_ABC_trans)
   H2O [cytosol] + ATP [cytosol] + Nitrate [extracellular space] → Phosphate [cytosol] + H+ [cytosol] + ADP [cytosol] + Nitrate [cytosol]
   Genes: SMU_651c and SMU_652c and SMU_653c

94. Sulfate ABC transport (SO4_ABC_trans)
   H2O [cytosol] + ATP [cytosol] + Sulfate [extracellular space] → Phosphate [cytosol] + H+ [cytosol] + ADP [cytosol] + Sulfate [cytosol]

95. H2CO3 transport (H2CO3_ABC_trans)
   H2O [cytosol] + ATP [cytosol] + H2CO3 [extracellular space] → Phosphate [cytosol] + H+ [cytosol] + ADP [cytosol] + H2CO3 [cytosol]

96. H2O transport (H2O_trans)
   H2O [extracellular space] ⇌ H2O [cytosol]

97. CO2 transport (CO2_trans)
   CO2 [extracellular space] ⇌ CO2 [cytosol]

98. O2 transport (O2_trans)
   Oxygen [extracellular space] ⇌ Oxygen [cytosol]

99. Superoxide transport (O2s_trans)
   Superoxide anion [extracellular space] ⇌ Superoxide anion [cytosol]

100. Oxaloacetate carboxy-lyase (pyruvate-forming; Na+-extruding) (R12212), EC 4.1.1.3
   H+ [cytosol] + Oxaloacetate [cytosol] + 2 Sodium (Na+) [cytosol] → Pyruvate [cytosol] + CO2 [cytosol] + 2 Sodium (Na+) [extracellular space]
   Genes: SMU_1017 and SMU_1023

101. L-Alanine/Na+ symporter (ala_symport_trans)
   Sodium (Na+) [extracellular space] + L-Alanine [extracellular space] → L-Alanine [cytosol] + Sodium (Na+) [cytosol]
   Genes: SMU_1175

102. Na transport via cation efflux protein (Na_trans)
   Sodium (Na+) [cytosol] → Sodium (Na+) [extracellular space]
   Genes: SMU_1176 or SMU_71

103. L-glycine/Na+ symporter (gly_symport_trans)
   Sodium (Na+) [extracellular space] + Glycine [extracellular space] → Sodium (Na+) [cytosol] + Glycine [cytosol]
   Genes: SMU_1175

104. Agmatine-putrescine antiporter (agm_ptrc_antiport_trans)
   Putrescine [cytosol] + Agmatine [extracellular space] ⇌ Agmatine [cytosol] + Putrescine [extracellular space]
   Genes: SMU_263

105. Putrescine ABC transport (ptrc_ABC_trans)
   H2O [cytosol] + ATP [cytosol] + Putrescine [extracellular space] → Phosphate [cytosol] + H+ [cytosol] + ADP [cytosol] + Putrescine [cytosol]
   Genes: SMU_973 and SMU_974 and SMU_975 and SMU_976

106. Zinc ABC transport (Zn2_ABC_trans)
   H2O [cytosol] + ATP [cytosol] + Zinc [extracellular space] → Phosphate [cytosol] + H+ [cytosol] + ADP [cytosol] + Zinc [cytosol]
   Genes: (SMU_1302 and SMU_1993 and SMU_1994) or (SMU_182 and SMU_183 and SMU_184)

107. Zinc efflux (Zn2_efflux_trans)
   Zinc [cytosol] → Zinc [extracellular space]
   Genes: SMU_1176 or SMU_71

108. Zinc ZIP family transport (Zn2_trans)
   Zinc [extracellular space] → Zinc [cytosol]
   Genes: SMU_2069

Genes: SMU_1017, SMU_1023, SMU_1491, SMU_1492, SMU_114, SMU_115, SMU_872, SMU_2038, SMU_270, SMU_271, SMU_272, SMU_2047, SMU_1596, SMU_1598, SMU_1600, SMU_311, SMU_312, SMU_313, SMU_1183, SMU_1185, SMU_100, SMU_101, SMU_102, SMU_103, SMU_1877, SMU_1878, SMU_1879, SMU_1841, SMU_980, SMU_1957, SMU_1958c, SMU_1960c, SMU_1961c, SMU_878, SMU_879, SMU_880, SMU_882, SMU_1568, SMU_1569, SMU_1570, SMU_1571, SMU_138, SMU_1013c, SMU_396, SMU_1216c, SMU_1217c, SMU_933, SMU_934, SMU_935, SMU_936, SMU_1175, SMU_1519, SMU_1520, SMU_1521, SMU_1522, SMU_1177c, SMU_1178c, SMU_1179c, SMU_459, SMU_460, SMU_461, SMU_567, SMU_568, SMU_1665, SMU_1666, SMU_1667, SMU_1668, SMU_1669, SMU_241c, SMU_242c, SMU_1062, SMU_1063, SMU_857, SMU_408, SMU_1118c, SMU_1119c, SMU_1120, SMU_1121c, SMU_1827, SMU_1933c, SMU_1934c, 1935c, SMU_2148c, SMU_2149c, SMU_2150c, SMU_600c, SMU_946, SMU_332, SMU_1703c, SMU_706c, SMU_263, SMU_973, SMU_974, SMU_975, SMU_976, SMU_995, SMU_996, SMU_997, SMU_998, SMU_569, SMU_570, SMU_1852, SMU_182, SMU_183, SMU_184, SMU_770c, SMU_1176, SMU_71, SMU_1302, SMU_1993, SMU_1994, SMU_2069, SMU_1134c, SMU_1135, SMU_1136, SMU_1137, SMU_1138, SMU_1658, SMU_89c, SMU_651c, SMU_652c, SMU_653c